# Fatty acid metabolism - Thalassospira sp. GO-4
KEGG pathway thgo01212
Organism: Thalassospira sp. GO-4 (Prokaryotes > Bacteria > Alphaproteobacteria > Thalassospira)
The steps and any description are KEGG's general ones. This genome's genes are matched to them by orthology.
Class: Pathway map

Fatty acid biosynthesis, elongation (module M00083, complete in this genome)
1. Acetyl-[acyl-carrier protein] + Malonyl-[acyl-carrier protein] => Acetoacetyl-[acp]. Acetyl-[acyl-carrier protein] + Malonyl-[acyl-carrier protein] <=> Acetoacetyl-[acp] + CO2 + Acyl-carrier protein (R04355, EC 2.3.1.179, 2.3.1.41). Catalysed by 3-oxoacyl-[acyl-carrier-protein] synthase I: M9H61_10590; 3-oxoacyl-[acyl-carrier-protein] synthase II: fabF (M9H61_06725), M9H61_10605.
2. Acetoacetyl-[acp] => (3R)-3-Hydroxybutanoyl-[acyl-carrier protein]. (3R)-3-Hydroxybutanoyl-[acyl-carrier protein] + NADP+ <=> Acetoacetyl-[acp] + NADPH + H+ (R04533, EC 1.1.1.100). Catalysed by 3-oxoacyl-[acyl-carrier protein] reductase: fabG (M9H61_06735), M9H61_07255, fabG (M9H61_10600), fabG (M9H61_11225), M9H61_14015.
3. (3R)-3-Hydroxybutanoyl-[acyl-carrier protein] => But-2-enoyl-[acyl-carrier protein]. (3R)-3-Hydroxybutanoyl-[acyl-carrier protein] <=> But-2-enoyl-[acyl-carrier protein] + H2O (R04428, EC 4.2.1.59). Catalysed by 3-hydroxyacyl-[acyl-carrier-protein] dehydratase: fabZ (M9H61_04840).
4. But-2-enoyl-[acyl-carrier protein] => Butyryl-[acp]. Butyryl-[acp] + NAD+ <=> But-2-enoyl-[acyl-carrier protein] + NADH + H+ (R04429, EC 1.3.1.9). Catalysed by enoyl-[acyl-carrier protein] reductase I: fabI (M9H61_01405), fabI (M9H61_15405); enoyl-[acyl-carrier protein] reductase II: M9H61_20000. Alternatively: Butyryl-[acp] + NADP+ <=> But-2-enoyl-[acyl-carrier protein] + NADPH + H+ (R04430, EC 1.3.1.10). Catalysed by enoyl-[acyl-carrier protein] reductase I: fabI.
5. Butyryl-[acp] + Malonyl-[acyl-carrier protein] => 3-Oxohexanoyl-[acp]. Butyryl-[acp] + Malonyl-[acyl-carrier protein] <=> 3-Oxohexanoyl-[acp] + CO2 + Acyl-carrier protein (R04952, EC 2.3.1.179, 2.3.1.41). Catalysed by 3-oxoacyl-[acyl-carrier-protein] synthase I: M9H61_10590; 3-oxoacyl-[acyl-carrier-protein] synthase II: fabF, M9H61_10605.
6. 3-Oxohexanoyl-[acp] => (3R)-3-Hydroxyhexanoyl-[acyl-carrier protein]. (3R)-3-Hydroxyhexanoyl-[acyl-carrier protein] + NADP+ <=> 3-Oxohexanoyl-[acp] + NADPH + H+ (R04953, EC 1.1.1.100). Catalysed by 3-oxoacyl-[acyl-carrier protein] reductase: fabG, M9H61_07255, M9H61_14015.
7. (3R)-3-Hydroxyhexanoyl-[acyl-carrier protein] => trans-Hex-2-enoyl-[acp]. (3R)-3-Hydroxyhexanoyl-[acyl-carrier protein] <=> trans-Hex-2-enoyl-[acp] + H2O (R04954, EC 4.2.1.59). Catalysed by 3-hydroxyacyl-[acyl-carrier-protein] dehydratase: fabZ.
8. trans-Hex-2-enoyl-[acp] => Hexanoyl-[acp]. Hexanoyl-[acp] + NAD+ <=> trans-Hex-2-enoyl-[acp] + NADH + H+ (R04955, EC 1.3.1.9). Catalysed by enoyl-[acyl-carrier protein] reductase I: fabI; enoyl-[acyl-carrier protein] reductase II: M9H61_20000. Alternatively: Hexanoyl-[acp] + NADP+ <=> trans-Hex-2-enoyl-[acp] + NADPH + H+ (R04956, EC 1.3.1.10). Catalysed by enoyl-[acyl-carrier protein] reductase I: fabI.
9. Hexanoyl-[acp] + Malonyl-[acyl-carrier protein] => 3-Oxooctanoyl-[acp]. Hexanoyl-[acp] + Malonyl-[acyl-carrier protein] <=> 3-Oxooctanoyl-[acp] + CO2 + Acyl-carrier protein (R04957, EC 2.3.1.179, 2.3.1.41). Catalysed by 3-oxoacyl-[acyl-carrier-protein] synthase I: M9H61_10590; 3-oxoacyl-[acyl-carrier-protein] synthase II: fabF, M9H61_10605.
10. 3-Oxooctanoyl-[acp] => (3R)-3-Hydroxyoctanoyl-[acyl-carrier protein]. (3R)-3-Hydroxyoctanoyl-[acyl-carrier protein] + NADP+ <=> 3-Oxooctanoyl-[acp] + NADPH + H+ (R04536, EC 1.1.1.100). Catalysed by 3-oxoacyl-[acyl-carrier protein] reductase: fabG, M9H61_07255, M9H61_14015.
11. (3R)-3-Hydroxyoctanoyl-[acyl-carrier protein] => trans-Oct-2-enoyl-[acp]. (3R)-3-Hydroxyoctanoyl-[acyl-carrier protein] <=> trans-Oct-2-enoyl-[acp] + H2O (R04537, EC 4.2.1.59). Catalysed by 3-hydroxyacyl-[acyl-carrier-protein] dehydratase: fabZ.
12. trans-Oct-2-enoyl-[acp] => Octanoyl-[acp]. Octanoyl-[acp] + NAD+ <=> trans-Oct-2-enoyl-[acp] + NADH + H+ (R04958, EC 1.3.1.9). Catalysed by enoyl-[acyl-carrier protein] reductase I: fabI; enoyl-[acyl-carrier protein] reductase II: M9H61_20000. Alternatively: Octanoyl-[acp] + NADP+ <=> trans-Oct-2-enoyl-[acp] + NADPH + H+ (R04959, EC 1.3.1.10). Catalysed by enoyl-[acyl-carrier protein] reductase I: fabI.
13. Octanoyl-[acp] + Malonyl-[acyl-carrier protein] => 3-Oxodecanoyl-[acp]. Octanoyl-[acp] + Malonyl-[acyl-carrier protein] <=> 3-Oxodecanoyl-[acp] + CO2 + Acyl-carrier protein (R04960, EC 2.3.1.179, 2.3.1.41). Catalysed by 3-oxoacyl-[acyl-carrier-protein] synthase I: M9H61_10590; 3-oxoacyl-[acyl-carrier-protein] synthase II: fabF, M9H61_10605.
14. 3-Oxodecanoyl-[acp] => (3R)-3-Hydroxydecanoyl-[acyl-carrier protein]. (3R)-3-Hydroxydecanoyl-[acyl-carrier protein] + NADP+ <=> 3-Oxodecanoyl-[acp] + NADPH (R04534, EC 1.1.1.100). Catalysed by 3-oxoacyl-[acyl-carrier protein] reductase: fabG, M9H61_07255, M9H61_14015.
15. (3R)-3-Hydroxydecanoyl-[acyl-carrier protein] => trans-Dec-2-enoyl-[acp]. (3R)-3-Hydroxydecanoyl-[acyl-carrier protein] <=> trans-Dec-2-enoyl-[acp] + H2O (R04535, EC 4.2.1.59). Catalysed by 3-hydroxyacyl-[acyl-carrier-protein] dehydratase: fabZ.
16. trans-Dec-2-enoyl-[acp] => Decanoyl-[acp]. Decanoyl-[acp] + NAD+ <=> trans-Dec-2-enoyl-[acp] + NADH + H+ (R04961, EC 1.3.1.9). Catalysed by enoyl-[acyl-carrier protein] reductase I: fabI; enoyl-[acyl-carrier protein] reductase II: M9H61_20000. Alternatively: Decanoyl-[acp] + NADP+ <=> trans-Dec-2-enoyl-[acp] + NADPH + H+ (R04962, EC 1.3.1.10). Catalysed by enoyl-[acyl-carrier protein] reductase I: fabI.
17. Decanoyl-[acp] + Malonyl-[acyl-carrier protein] => 3-Oxododecanoyl-[acp]. Decanoyl-[acp] + Malonyl-[acyl-carrier protein] <=> 3-Oxododecanoyl-[acp] + CO2 + Acyl-carrier protein (R04963, EC 2.3.1.179, 2.3.1.41). Catalysed by 3-oxoacyl-[acyl-carrier-protein] synthase I: M9H61_10590; 3-oxoacyl-[acyl-carrier-protein] synthase II: fabF, M9H61_10605.
18. 3-Oxododecanoyl-[acp] => (3R)-3-Hydroxydodecanoyl-[acyl-carrier protein]. (3R)-3-Hydroxydodecanoyl-[acyl-carrier protein] + NADP+ <=> 3-Oxododecanoyl-[acp] + NADPH + H+ (R04964, EC 1.1.1.100). Catalysed by 3-oxoacyl-[acyl-carrier protein] reductase: fabG, M9H61_07255, M9H61_14015.
19. (3R)-3-Hydroxydodecanoyl-[acyl-carrier protein] => trans-Dodec-2-enoyl-[acp]. (3R)-3-Hydroxydodecanoyl-[acyl-carrier protein] <=> trans-Dodec-2-enoyl-[acp] + H2O (R04965, EC 4.2.1.59). Catalysed by 3-hydroxyacyl-[acyl-carrier-protein] dehydratase: fabZ.
20. trans-Dodec-2-enoyl-[acp] => Dodecanoyl-[acyl-carrier protein]. Dodecanoyl-[acyl-carrier protein] + NAD+ <=> trans-Dodec-2-enoyl-[acp] + NADH + H+ (R04724, EC 1.3.1.9). Catalysed by enoyl-[acyl-carrier protein] reductase I: fabI; enoyl-[acyl-carrier protein] reductase II: M9H61_20000. Alternatively: Dodecanoyl-[acyl-carrier protein] + NADP+ <=> trans-Dodec-2-enoyl-[acp] + NADPH + H+ (R04725, EC 1.3.1.10). Catalysed by enoyl-[acyl-carrier protein] reductase I: fabI.
21. Dodecanoyl-[acyl-carrier protein] + Malonyl-[acyl-carrier protein] => 3-Oxotetradecanoyl-[acp]. Dodecanoyl-[acyl-carrier protein] + Malonyl-[acyl-carrier protein] <=> 3-Oxotetradecanoyl-[acp] + CO2 + Acyl-carrier protein (R04726, EC 2.3.1.179, 2.3.1.41). Catalysed by 3-oxoacyl-[acyl-carrier-protein] synthase I: M9H61_10590; 3-oxoacyl-[acyl-carrier-protein] synthase II: fabF, M9H61_10605.
22. 3-Oxotetradecanoyl-[acp] => (3R)-3-Hydroxytetradecanoyl-[acyl-carrier protein]. (3R)-3-Hydroxytetradecanoyl-[acyl-carrier protein] + NADP+ <=> 3-Oxotetradecanoyl-[acp] + NADPH + H+ (R04566, EC 1.1.1.100). Catalysed by 3-oxoacyl-[acyl-carrier protein] reductase: fabG, M9H61_07255, M9H61_14015.
23. (3R)-3-Hydroxytetradecanoyl-[acyl-carrier protein] => trans-Tetradec-2-enoyl-[acp]. (3R)-3-Hydroxytetradecanoyl-[acyl-carrier protein] <=> trans-Tetradec-2-enoyl-[acp] + H2O (R04568, EC 4.2.1.59). Catalysed by 3-hydroxyacyl-[acyl-carrier-protein] dehydratase: fabZ.
24. trans-Tetradec-2-enoyl-[acp] => Tetradecanoyl-[acp]. Tetradecanoyl-[acp] + NAD+ <=> trans-Tetradec-2-enoyl-[acp] + NADH + H+ (R04966, EC 1.3.1.9). Catalysed by enoyl-[acyl-carrier protein] reductase I: fabI; enoyl-[acyl-carrier protein] reductase II: M9H61_20000. Alternatively: Tetradecanoyl-[acp] + NADP+ <=> trans-Tetradec-2-enoyl-[acp] + NADPH + H+ (R04967, EC 1.3.1.10). Catalysed by enoyl-[acyl-carrier protein] reductase I: fabI.
25. Tetradecanoyl-[acp] + Malonyl-[acyl-carrier protein] => 3-Oxohexadecanoyl-[acp]. Tetradecanoyl-[acp] + Malonyl-[acyl-carrier protein] <=> 3-Oxohexadecanoyl-[acp] + CO2 + Acyl-carrier protein (R04968, EC 2.3.1.179, 2.3.1.41). Catalysed by 3-oxoacyl-[acyl-carrier-protein] synthase I: M9H61_10590; 3-oxoacyl-[acyl-carrier-protein] synthase II: fabF, M9H61_10605.
26. 3-Oxohexadecanoyl-[acp] => (3R)-3-Hydroxypalmitoyl-[acyl-carrier protein]. (3R)-3-Hydroxypalmitoyl-[acyl-carrier protein] + NADP+ <=> 3-Oxohexadecanoyl-[acp] + NADPH + H+ (R04543, EC 1.1.1.100). Catalysed by 3-oxoacyl-[acyl-carrier protein] reductase: fabG, M9H61_07255, M9H61_14015.
27. (3R)-3-Hydroxypalmitoyl-[acyl-carrier protein] => trans-Hexadec-2-enoyl-[acp]. (3R)-3-Hydroxypalmitoyl-[acyl-carrier protein] <=> trans-Hexadec-2-enoyl-[acp] + H2O (R04544, EC 4.2.1.59). Catalysed by 3-hydroxyacyl-[acyl-carrier-protein] dehydratase: fabZ.
28. trans-Hexadec-2-enoyl-[acp] => Hexadecanoyl-[acp]. Hexadecanoyl-[acp] + NAD+ <=> trans-Hexadec-2-enoyl-[acp] + NADH + H+ (R04969, EC 1.3.1.9). Catalysed by enoyl-[acyl-carrier protein] reductase I: fabI; enoyl-[acyl-carrier protein] reductase II: M9H61_20000. Alternatively: Hexadecanoyl-[acp] + NADP+ <=> trans-Hexadec-2-enoyl-[acp] + NADPH + H+ (R04970, EC 1.3.1.10). Catalysed by enoyl-[acyl-carrier protein] reductase I: fabI.

beta-Oxidation (module M00087, complete in this genome)
1. Palmitoyl-CoA => trans-Hexadec-2-enoyl-CoA. Reaction R01279. No gene is listed for this step.
2. trans-Hexadec-2-enoyl-CoA <=> (S)-3-Hydroxyhexadecanoyl-CoA. (S)-3-Hydroxyhexadecanoyl-CoA <=> trans-Hexadec-2-enoyl-CoA + H2O (R04738, EC 4.2.1.17). Catalysed by enoyl-CoA hydratase: M9H61_13235.
3. (S)-3-Hydroxyhexadecanoyl-CoA <=> 3-Oxopalmitoyl-CoA. (S)-3-Hydroxyhexadecanoyl-CoA + NAD+ <=> 3-Oxopalmitoyl-CoA + NADH + H+ (R04737, EC 1.1.1.35). Catalysed by 3-hydroxyacyl-CoA dehydrogenase: M9H61_14915, M9H61_20285.
4. 3-Oxopalmitoyl-CoA <=> Tetradecanoyl-CoA + Acetyl-CoA. Tetradecanoyl-CoA + Acetyl-CoA <=> CoA + 3-Oxopalmitoyl-CoA (R03991, EC 2.3.1.16). Catalysed by acetyl-CoA acyltransferase: M9H61_14920.
5. Tetradecanoyl-CoA => trans-Tetradec-2-enoyl-CoA. Reaction R03990. No gene is listed for this step.
6. trans-Tetradec-2-enoyl-CoA <=> (S)-3-Hydroxytetradecanoyl-CoA. (S)-3-Hydroxytetradecanoyl-CoA <=> trans-Tetradec-2-enoyl-CoA + H2O (R04740, EC 4.2.1.17). Catalysed by enoyl-CoA hydratase: M9H61_13235.
7. (S)-3-Hydroxytetradecanoyl-CoA <=> 3-Oxotetradecanoyl-CoA. (S)-3-Hydroxytetradecanoyl-CoA + NAD+ <=> 3-Oxotetradecanoyl-CoA + NADH (R04739, EC 1.1.1.35). Catalysed by 3-hydroxyacyl-CoA dehydrogenase: M9H61_14915, M9H61_20285.
8. 3-Oxotetradecanoyl-CoA <=> Lauroyl-CoA + Acetyl-CoA. Lauroyl-CoA + Acetyl-CoA <=> CoA + 3-Oxotetradecanoyl-CoA (R03858, EC 2.3.1.16). Catalysed by acetyl-CoA acyltransferase: M9H61_14920.
9. Lauroyl-CoA => 2-trans-Dodecenoyl-CoA. Reaction R03857. No gene is listed for this step.
10. 2-trans-Dodecenoyl-CoA <=> (S)-3-Hydroxydodecanoyl-CoA. (S)-3-Hydroxydodecanoyl-CoA <=> 2-trans-Dodecenoyl-CoA + H2O (R04170, EC 4.2.1.17). Catalysed by enoyl-CoA hydratase: M9H61_13235.
11. (S)-3-Hydroxydodecanoyl-CoA <=> 3-Oxododecanoyl-CoA. (S)-3-Hydroxydodecanoyl-CoA + NAD+ <=> 3-Oxododecanoyl-CoA + NADH + H+ (R04741, EC 1.1.1.35). Catalysed by 3-hydroxyacyl-CoA dehydrogenase: M9H61_14915, M9H61_20285.
12. 3-Oxododecanoyl-CoA <=> Decanoyl-CoA + Acetyl-CoA. Decanoyl-CoA + Acetyl-CoA <=> CoA + 3-Oxododecanoyl-CoA (R04742, EC 2.3.1.16). Catalysed by acetyl-CoA acyltransferase: M9H61_14920.
13. Decanoyl-CoA => trans-Dec-2-enoyl-CoA. Reaction R04754. No gene is listed for this step.
14. trans-Dec-2-enoyl-CoA <=> (S)-Hydroxydecanoyl-CoA. (S)-Hydroxydecanoyl-CoA <=> trans-Dec-2-enoyl-CoA + H2O (R04744, EC 4.2.1.17). Catalysed by enoyl-CoA hydratase: M9H61_13235.
15. (S)-Hydroxydecanoyl-CoA <=> 3-Oxodecanoyl-CoA. (S)-Hydroxydecanoyl-CoA + NAD+ <=> 3-Oxodecanoyl-CoA + NADH + H+ (R04743, EC 1.1.1.35). Catalysed by 3-hydroxyacyl-CoA dehydrogenase: M9H61_14915, M9H61_20285.
16. 3-Oxodecanoyl-CoA <=> Octanoyl-CoA + Acetyl-CoA. Octanoyl-CoA + Acetyl-CoA <=> CoA + 3-Oxodecanoyl-CoA (R03778, EC 2.3.1.16). Catalysed by acetyl-CoA acyltransferase: M9H61_14920.
17. Octanoyl-CoA => trans-Oct-2-enoyl-CoA. Reaction R03777. No gene is listed for this step.
18. trans-Oct-2-enoyl-CoA <=> (S)-3-Hydroxyoctanoyl-CoA. (S)-3-Hydroxyoctanoyl-CoA <=> trans-Oct-2-enoyl-CoA + H2O (R04746, EC 4.2.1.17). Catalysed by enoyl-CoA hydratase: M9H61_13235.
19. (S)-3-Hydroxyoctanoyl-CoA <=> 3-Oxooctanoyl-CoA. (S)-3-Hydroxyoctanoyl-CoA + NAD+ <=> 3-Oxooctanoyl-CoA + NADH + H+ (R04745, EC 1.1.1.35). Catalysed by 3-hydroxyacyl-CoA dehydrogenase: M9H61_14915, M9H61_20285.
20. 3-Oxooctanoyl-CoA <=> Hexanoyl-CoA + Acetyl-CoA. Hexanoyl-CoA + Acetyl-CoA <=> CoA + 3-Oxooctanoyl-CoA (R04747, EC 2.3.1.16). Catalysed by acetyl-CoA acyltransferase: M9H61_14920.
21. Hexanoyl-CoA => trans-Hex-2-enoyl-CoA. Hexanoyl-CoA + FAD <=> trans-Hex-2-enoyl-CoA + FADH2 (R04751, EC 1.3.8.1). Catalysed by butyryl-CoA dehydrogenase: M9H61_15760.
22. trans-Hex-2-enoyl-CoA <=> (S)-Hydroxyhexanoyl-CoA. (S)-Hydroxyhexanoyl-CoA <=> trans-Hex-2-enoyl-CoA + H2O (R04749, EC 4.2.1.17). Catalysed by enoyl-CoA hydratase: M9H61_13235.
23. (S)-Hydroxyhexanoyl-CoA <=> 3-Oxohexanoyl-CoA. (S)-Hydroxyhexanoyl-CoA + NAD+ <=> 3-Oxohexanoyl-CoA + NADH + H+ (R04748, EC 1.1.1.35). Catalysed by 3-hydroxyacyl-CoA dehydrogenase: M9H61_14915, M9H61_20285.
24. 3-Oxohexanoyl-CoA <=> Butanoyl-CoA + Acetyl-CoA. Acetyl-CoA + Butanoyl-CoA <=> CoA + 3-Oxohexanoyl-CoA (R01177, EC 2.3.1.16, 2.3.1.9). Catalysed by acetyl-CoA C-acetyltransferase: M9H61_15750, M9H61_17710; acetyl-CoA acyltransferase: M9H61_14920.
25. Butanoyl-CoA <=> Crotonoyl-CoA. Butanoyl-CoA + FAD <=> FADH2 + Crotonoyl-CoA (R01175, EC 1.3.8.1). Catalysed by butyryl-CoA dehydrogenase: M9H61_15760.
26. Crotonoyl-CoA <=> (S)-3-Hydroxybutanoyl-CoA. (S)-3-Hydroxybutanoyl-CoA <=> Crotonoyl-CoA + H2O (R03026, EC 4.2.1.17). Catalysed by enoyl-CoA hydratase: M9H61_13235.
27. (S)-3-Hydroxybutanoyl-CoA <=> Acetoacetyl-CoA. (S)-3-Hydroxybutanoyl-CoA + NAD+ <=> Acetoacetyl-CoA + NADH + H+ (R01975, EC 1.1.1.35). Catalysed by 3-hydroxyacyl-CoA dehydrogenase: M9H61_14915, M9H61_20285.
28. Acetoacetyl-CoA <=> Acetyl-CoA. 2 Acetyl-CoA <=> CoA + Acetoacetyl-CoA (R00238, EC 2.3.1.16, 2.3.1.9). Catalysed by acetyl-CoA C-acetyltransferase: M9H61_15750, M9H61_17710; acetyl-CoA acyltransferase: M9H61_14920.

Fatty acid biosynthesis, initiation (module M00082, complete in this genome)
1. Acetyl-CoA => Malonyl-CoA. ATP + Acetyl-CoA + HCO3- <=> ADP + Orthophosphate + Malonyl-CoA (R00742, EC 6.4.1.2). Catalysed by acetyl-CoA carboxylase, biotin carboxylase subunit: accC (M9H61_06420); acetyl-CoA carboxylase carboxyl transferase subunit alpha: M9H61_10120; acetyl-CoA carboxylase carboxyl transferase subunit beta: accD (M9H61_14635); acetyl-CoA carboxylase biotin carboxyl carrier protein: accB (M9H61_06415).
2. Malonyl-CoA => Malonyl-[acyl-carrier protein]. Malonyl-CoA + Acyl-carrier protein <=> CoA + Malonyl-[acyl-carrier protein] (R01626, EC 2.3.1.39). Catalysed by [acyl-carrier-protein] S-malonyltransferase: fabD (M9H61_06740).
3. From the substrate of step 1: Acetyl-CoA => Acetyl-[acyl-carrier protein]. Reaction R01624. No gene is listed for this step.
4. Acetyl-[acyl-carrier protein] + Malonyl-[acyl-carrier protein] => Acetoacetyl-[acp]. Reaction R04355 (M9H61_10590, fabF, M9H61_10605), as in step 1 of module M00083.
- Alternative to steps 3-4: Acetyl-CoA + Malonyl-[acyl-carrier protein] => Acetoacetyl-[acp]. Acetyl-CoA + Malonyl-[acyl-carrier protein] <=> Acetoacetyl-[acp] + CoA + CO2 (R10707, EC 2.3.1.180). Catalysed by 3-oxoacyl-[acyl-carrier-protein] synthase III: M9H61_04360.

Further reactions
- Hexadecanoic acid => Palmitoyl-CoA. ATP + Hexadecanoic acid + CoA <=> AMP + Palmitoyl-CoA + Diphosphate (R01280, EC 6.2.1.3). Catalysed by long-chain-fatty-acid---CoA ligase: M9H61_14930, M9H61_17060, M9H61_20070.
- Hexadecanoyl-[acp] => 3-Oxostearoyl-[acp]. Hexadecanoyl-[acp] + Malonyl-[acyl-carrier protein] <=> 3-Oxostearoyl-[acp] + Acyl-carrier protein + CO2 (R07762, EC 2.3.1.179, 2.3.1.41). Catalysed by 3-oxoacyl-[acyl-carrier-protein] synthase I: M9H61_10590; 3-oxoacyl-[acyl-carrier-protein] synthase II: fabF, M9H61_10605.
- 3-Oxostearoyl-[acp] => (3R)-3-Hydroxyoctadecanoyl-[acyl-carrier protein]. 3-Oxostearoyl-[acp] + NADPH + H+ <=> (3R)-3-Hydroxyoctadecanoyl-[acyl-carrier protein] + NADP+ (R07763, EC 1.1.1.100). Catalysed by 3-oxoacyl-[acyl-carrier protein] reductase: fabG, M9H61_07255, M9H61_14015.
- (3R)-3-Hydroxyoctadecanoyl-[acyl-carrier protein] => (2E)-Octadecenoyl-[acp]. (3R)-3-Hydroxyoctadecanoyl-[acyl-carrier protein] <=> (2E)-Octadecenoyl-[acp] + H2O (R07764, EC 2.3.1.-, 4.2.1.-). Catalysed by 3-hydroxyacyl-[acyl-carrier-protein] dehydratase: fabZ.
- (2E)-Octadecenoyl-[acp] => Octadecanoyl-[acyl-carrier protein]. (2E)-Octadecenoyl-[acp] + NADH + H+ <=> Octadecanoyl-[acyl-carrier protein] + NAD+ (R07765, EC 1.3.1.9). Catalysed by enoyl-[acyl-carrier protein] reductase I: fabI; enoyl-[acyl-carrier protein] reductase II: M9H61_20000.

Modules complete in this genome
- beta-Oxidation, acyl-CoA synthesis (M00086)
- Fatty acid biosynthesis, initiation (M00082)
- Fatty acid biosynthesis, elongation (M00083)
- beta-Oxidation (M00087)
